One subsystem of Gut microbiome atlas model msp_1403, a genome-scale metabolic model of Blautia sp. 2789STDY5834862 (metagenomic species pangenome msp_1403): 6 reactions.
The model file names no subsystems; reactions are grouped by the subsystem or pathway that their identifiers have in BiGG, VMH, KEGG or MetaCyc, so a group may be only a fragment of its pathway.

1. 4-imidazolone-5-propanoate amidohydrolase, EC 3.5.2.7
   H2O + 4-Imidazolone-5-propanoate → N-Formimino-L-glutamate  (cytosol)

2. L-Histidinol-phosphate phosphohydrolase, EC 3.1.3.15
   H2O + L-histidinol-phosphate → Phosphate + H+ + L-Histidinol  (cytosol)

3. Phosphoribosyl-ATP pyrophosphohydrolase, EC 3.6.1.31
   H2O + Phosphoribosyl-ATP → PPi + Phosphoribosyl-AMP  (cytosol)

4. 1-(5-phospho-D-ribosyl)-AMP 1,6-hydrolase, EC 3.5.4.19
   H2O + Phosphoribosyl-AMP ⇌ phosphoribosylformiminoaicar-phosphate  (cytosol)

5. N-(5'-Phospho-D-ribosylformimino)-5-amino-1-, EC 5.3.1.16
   phosphoribosylformiminoaicar-phosphate ⇌ phosphoribulosylformimino-AICAR-phosphate  (cytosol)

6. Imidazole acetaldehyde:NAD+ oxidoreductase, EC 1.2.1.3
   H2O + NAD + Imidazole acetaldehyde → NADH + 2 H+ + 4-Imidazoleacetate  (cytosol)

Subsystem: Histidine metabolism